One subsystem of Faecimonas_gallistercoris_corn_gapFilled_adapted (ParkinsonLab/Chicken_microbiome), a genome-scale metabolic model of an organism or community that the file does not name: 4 reactions and 2 genes.

1. Ethanol:NADP+ oxidoreductase, EC 1.1.1.2
   NADP + Ethanol ⇌ H+ + Acetaldehyde + NADPH  (cytosol)
   Genes: k141_318_13457_12309 or k141_355_5722_8274
   KEGG R00746; MetaNetX MNXR95726

2. Glycerol:NADP+ oxidoreductase, EC 1.1.1.2
   NADP + Glycerol ⇌ H+ + NADPH + D-Glyceraldehyde  (cytosol)
   Genes: k141_355_5722_8274
   KEGG R01041; MetaNetX MNXR95711

3. indole-3-ethanol:NADP+ oxidoreductase, EC 1.1.1.2
   NADP + Tryptophol ⇌ H+ + NADPH + Indoleacetaldehyde  (cytosol)
   Genes: k141_318_13457_12309 or k141_355_5722_8274
   KEGG R02680; MetaNetX MNXR107662

4. 6-Hydroxyhexanoate:NADP+ oxidoreductase, EC 1.1.1.2
   NADP + 6-Hydroxyhexanoate ⇌ H+ + NADPH + 6-Oxohexanoate  (cytosol)
   Genes: k141_318_13457_12309 or k141_355_5722_8274
   KEGG R05231; MetaNetX MNXR109407

Genes: k141_318_13457_12309, k141_355_5722_8274

Subsystem: ethylene glycol biosynthesis (engineered)